# Cyanoamino acid metabolism - Myroides sp. JBRI-B21084
KEGG pathway mcla00460
Organism: Myroides sp. JBRI-B21084 (Prokaryotes > Bacteria > Bacteroidota > Myroides)
Genes are placed on KEGG's reference pathway by orthology. The organism may not use every step.
Class: Metabolism > Metabolism of other amino acids

Reactions:
alpha-Aminopropiononitrile => Alanine. alpha-Aminopropiononitrile + 2 H2O <=> Alanine + Ammonia (R03542, EC 3.5.5.1). Catalysed by nitrilase: P3875_08090.
gamma-Amino-gamma-cyanobutanoate => Glutamate. gamma-Amino-gamma-cyanobutanoate + 2 H2O <=> Glutamate + Ammonia (R01887, EC 3.5.5.1). Catalysed by nitrilase: P3875_08090.
L-Asparagine => L-Aspartate. L-Asparagine + H2O <=> L-Aspartate + Ammonia (R00485, EC 3.5.1.1). Catalysed by L-asparaginase: P3875_09595.
Glycine <=> L-Serine. 5,10-Methylenetetrahydrofolate + Glycine + H2O <=> Tetrahydrofolate + L-Serine (R00945, EC 2.1.2.1). Catalysed by glycine hydroxymethyltransferase: P3875_08220.
